Thiamine metabolism in Rhodotorula toruloides NP11
Subsystem of Rhodosporidium toruloides-GEM_v1.3.0 (ranaabarghout/kinGEMs), a genome-scale metabolic model of Rhodotorula toruloides NP11. It holds 15 reactions and 11 genes.
The model file names no subsystems; reactions are grouped by the subsystem or pathway that their identifiers have in BiGG, VMH, KEGG or MetaCyc, so a group may be only a fragment of its pathway.

1. acid phosphatase (secreted) (r_0116), EC 3.1.3.2
   FMN + H2O → phosphate + riboflavin  (extracellular)
   Genes: RHTO_00655
   Note: Included by getModelFromHomology

2. adenylate kinase (r_0148), EC 2.7.4.3
   AMP + ATP → 2 ADP  (cytoplasm)
   Genes: RHTO_03117 or RHTO_04701
   Note: Included by getModelFromHomology

3. adenylate kinase (r_0149), EC 2.7.4.10
   AMP + ATP → 2 ADP  (mitochondrion)
   Genes: RHTO_02749
   Note: Included by getModelFromHomology

4. adenylate kinase (GTP) (r_0150), EC 2.7.4.10
   AMP + GTP → ADP + GDP  (mitochondrion)
   Genes: RHTO_02749
   Note: Included by getModelFromHomology

5. alkaline phosphatase (dihydroneopterin) (r_0188), EC 3.1.3.1, 3.1.3.54, 3.1.7.6
   7,8-dihydroneopterin 3'-triphosphate + 3 H2O → 7,8-dihydroneopterin + 2 H+ + 3 phosphate  (cytoplasm)
   Genes: RHTO_04438
   Note: Included by getModelFromHomology

6. hydroxyethylthiazole kinase (r_0556), EC 2.5.1.3, 2.7.1.50
   5-(2-hydroxyethyl)-4-methylthiazole + ATP → 4-methyl-5-(2-phosphonooxyethyl)thiazole + ADP + H+  (cytoplasm)
   Genes: RHTO_05129
   Note: Included by getModelFromHomology

7. thiamine-phosphate diphosphorylase (r_1036), EC 2.5.1.3, 2.7.1.50
   4-amino-2-methyl-5-diphosphomethylpyrimidine + 4-methyl-5-(2-phosphonooxyethyl)thiazole + H+ → diphosphate + TMP  (cytoplasm)
   Genes: RHTO_05129
   Note: Included by getModelFromHomology

8. thiamin diphosphatase (r_1032), EC 3.1.3.2
   2 H2O + TDP → H+ + 2 phosphate + thiamine  (extracellular)
   Genes: RHTO_07522
   Note: Identified from homology, manual curation

9. thiamin phosphatase (r_1033), EC 3.1.3.2
   H2O + TMP → phosphate + thiamine  (extracellular)
   Genes: RHTO_07522
   Note: Identified from homology, manual curation

10. thiamine diphosphokinase (r_1034), EC 2.7.6.2
   ATP + thiamine → AMP + H+ + TDP  (cytoplasm)
   Genes: RHTO_01938
   Note: Included by getModelFromHomology

11. thiamine-diphosphate kinase (r_1035), EC 2.7.6.2
   ATP + TDP → ADP + thiamine(1+) triphosphate(4-)  (cytoplasm)
   Genes: RHTO_01938
   Note: Included by getModelFromHomology

12. 4-amino-5-hydroxymethyl-2-methylpyrimidine synthetase (r_1603)
   5'-phosphoribosyl-5-aminoimidazole + 2 H+ → 4-amino-5-hydroxymethyl-2-methylpyrimidine + glycolaldehyde + phosphate  (cytoplasm)
   Genes: RHTO_04330
   Note: Included by getModelFromHomology

13. hydroxymethylpyrimidine kinase (ATP) (r_0561), EC 2.7.1.49, 2.7.4.7
   4-amino-5-hydroxymethyl-2-methylpyrimidine + ATP → 4-amino-2-methyl-5-phosphomethylpyrimidine + ADP + H+  (cytoplasm)
   Genes: RHTO_03810
   Note: Included by getModelFromHomology

14. phosphomethylpyrimidine kinase (r_0903), EC 2.7.1.49, 2.7.4.7
   4-amino-2-methyl-5-phosphomethylpyrimidine + ATP → 4-amino-2-methyl-5-diphosphomethylpyrimidine + ADP  (cytoplasm)
   Genes: RHTO_03810
   Note: Included by getModelFromHomology

15. Thiamine thiazole synthase (Thiazole biosynthetic enzyme) (r_4252)
   L-glycine + NAD + Sulfur donor → 3 H2O + nicotinamide + ADP-5-ethyl-4-methylthiazole-2-carboxylate  (cytoplasm)
   Genes: RHTO_05679
   Note: Included by getModelFromHomology